One subsystem of AGORA2 Clostridiaceae nov ERR2221331, a genome-scale metabolic model of Clostridiaceae nov ERR2221331, version 2.01: 8 reactions and 11 genes.

1. Acetyl-L,L-diaminopimelate aminotransferase, EC 2.6.1.-
   2-Oxoglutarate + N6-Acetyl-LL-2,6-diaminoheptanedioate <-> N Acetyl L 2 amino 6 oxopimelate + L-glutamate  (cytosol)
   Genes: ERR2221331.contigs.RAST.CDS.2245

2. N-acetyl-L,L-diaminopimelate deacetylase irreversible
   Water + N6-Acetyl-LL-2,6-diaminoheptanedioate -> LL-2,6-Diaminoheptanedioate + Acetate  (cytosol)
   Genes: ERR2221331.contigs.RAST.CDS.2116 or ERR2221331.contigs.RAST.CDS.3796 or ERR2221331.contigs.RAST.CDS.471 or ERR2221331.contigs.RAST.CDS.4246

3. diaminopimelate epimerase, EC 5.1.1.7
   LL-2,6-Diaminoheptanedioate <-> meso-2,6-Diaminoheptanedioate  (cytosol)
   Genes: ERR2221331.contigs.RAST.CDS.1274

4. diaminopimelate decarboxylase, EC 4.1.1.20
   meso-2,6-Diaminoheptanedioate + proton -> Carbon dioxide + L-lysine  (cytosol)
   Genes: ERR2221331.contigs.RAST.CDS.4431

5. Lysine 2,3-aminomutase (EC 5.4.3.2)
   L-lysine <-> (3S)-3,6-Diaminohexanoate  (cytosol)
   Genes: ERR2221331.contigs.RAST.CDS.1775

6. (3S)-3,6-Diaminohexanoate 5,6-aminomutase, EC 5.4.3.3
   (3S)-3,6-Diaminohexanoate <-> (3S,5S)-3,5-Diaminocaproate  (cytosol)
   Genes: ERR2221331.contigs.RAST.CDS.1779 or ERR2221331.contigs.RAST.CDS.1778

7. lysine decarboxylase, EC 4.1.1.18
   proton + L-lysine -> 1,5-Diaminopentane + Carbon dioxide  (cytosol)
   Genes: ERR2221331.contigs.RAST.CDS.2279

8. L-2-Amino-6-oxopimelate conversion to 2,3,4,5-Tetrahydrodipicolinate (spontaneous)
   L-2-Amino-6-oxopimelate -> Water + proton + 2,3,4,5-Tetrahydrodipicolinate  (cytosol)

Genes: ERR2221331.contigs.RAST.CDS.1779, ERR2221331.contigs.RAST.CDS.1778, ERR2221331.contigs.RAST.CDS.2245, ERR2221331.contigs.RAST.CDS.2116, ERR2221331.contigs.RAST.CDS.3796, ERR2221331.contigs.RAST.CDS.471, ERR2221331.contigs.RAST.CDS.4246, ERR2221331.contigs.RAST.CDS.4431, ERR2221331.contigs.RAST.CDS.1274, ERR2221331.contigs.RAST.CDS.1775, ERR2221331.contigs.RAST.CDS.2279

Subsystem: Lysine metabolism